# De Novo Triacylglycerol Biosynthesis TG(16:1(9Z)/20:3(5Z,8Z,11Z)/20:5(5Z,8Z,11Z,14Z,17Z)) (SMP0065696, PW066706)

Organism: Mus musculus
Category: Metabolic

## Description
A triglyceride (TG, triacylglycerol, TAG, or triacylglyceride) is an ester derived from glycerol and three fatty acids. Triglycerides are the main constituents of body fat in humans and other animals, as well as vegetable fat. They are also present in the blood to enable the bidirectional transference of adipose fat and blood glucose from the liver, and are a major component of human skin oils (Wikipedia). De novo biosynthesis of triglycerides is also known as the phosphatidic acid pathway, and it is mainly associated with the liver and adipose tissue. All membrane-localized enzymes are coloured dark green in the image. First, dihydroxyacetone phosphate (or glycerone phosphate) from glycolysis is used by the cytosolic enzyme glycerol-3-phosphate dehydrogenase [NAD(+)] to synthesize sn-glycerol 3-phosphate. Second, the mitochondrial outer membrane enzyme glycerol-3-phosphate acyltransferase esterifies an acyl-group to the sn-1 position of sn-glycerol 3-phosphate to form 1-acyl-sn-glycerol 3-phosphate (lysophosphatidic acid or LPA). The next three steps are localized to the endoplasmic reticulum membrane. The enzyme 1-acyl-sn-glycerol-3-phosphate acyltransferase converts LPA into phosphatidic acid (1,2-diacyl-sn-glycerol 3-phosphate) by esterifying an acyl-group to the sn-2 position of the glycerol backbone. Next, magnesium-dependent phosphatidate phosphatase catalyzes the conversion of phosphatidic acid into diacylglycerol. Last, the enzyme diacylglycerol O-acyltransferase synthesizes triacylglycerol from diacylglycerol and a fatty acyl-CoA.

## Reactions and transport
1. NADH + Dihydroxyacetone phosphate + Hydrogen Ion => NAD + Glycerol 3-phosphate; catalysed by Glycerol-3-phosphate dehydrogenase [NAD(+)], cytoplasmic (Gpd1)
2. Palmitoleyl-CoA + Glycerol 3-phosphate => Coenzyme A + LPA(16:1(9Z)/0:0); catalysed by Glycerol-3-phosphate acyltransferase 1, mitochondrial (Gpam)
3. Transport: LPA(16:1(9Z)/0:0) [Mitochondrial Outer Membrane] => LPA(16:1(9Z)/0:0) [Endoplasmic Reticulum Membrane]
4. LPA(16:1(9Z)/0:0) + Meadoyl-CoA => Coenzyme A + PA(16:1(9Z)/20:3(5Z,8Z,11Z)); catalysed by 1-acyl-sn-glycerol-3-phosphate acyltransferase beta (Agpat2)
5. Water + PA(16:1(9Z)/20:3(5Z,8Z,11Z)) => Phosphate + DG(16:1(9Z)/20:3(5Z,8Z,11Z)/0:0); catalysed by Phosphatidate phosphatase LPIN1 (Lpin1)
6. Eicosapentaenoyl-CoA + DG(16:1(9Z)/20:3(5Z,8Z,11Z)/0:0) => Coenzyme A + TG(16:1(9Z)/20:3(5Z,8Z,11Z)/20:5(5Z,8Z,11Z,14Z,17Z)); catalysed by Diacylglycerol O-acyltransferase 1 (Dgat1)

## Linked pathways
Glycolysis via Dihydroxyacetone phosphate

## Proteins
Diacylglycerol O-acyltransferase 1 (Dgat1, Q9Z2A7); Glycerol-3-phosphate acyltransferase 1, mitochondrial (Gpam, Q61586); Phosphatidate phosphatase LPIN1 (Lpin1, Q91ZP3); 1-acyl-sn-glycerol-3-phosphate acyltransferase beta (Agpat2, Q8K3K7); Glycerol-3-phosphate dehydrogenase [NAD(+)], cytoplasmic (Gpd1, P13707)

## Metabolites
Coenzyme A; DG(16:1(9Z)/20:3(5Z,8Z,11Z)/0:0); Dihydroxyacetone phosphate; Eicosapentaenoyl-CoA; Glycerol 3-phosphate; Hydrogen Ion; LPA(16:1(9Z)/0:0); Meadoyl-CoA; NAD; NADH; PA(16:1(9Z)/20:3(5Z,8Z,11Z)); Palmitoleyl-CoA; Phosphate; TG(16:1(9Z)/20:3(5Z,8Z,11Z)/20:5(5Z,8Z,11Z,14Z,17Z)); Water